One subsystem of Lactobacillus crispatus strain VMC7 (Tjmoutinho/Lactobacillus), a genome-scale metabolic model of Lactobacillus crispatus: 7 reactions and 6 genes.
The model file names no subsystems; reactions are grouped by the subsystem or pathway that their identifiers have in BiGG, VMH, KEGG or MetaCyc, so a group may be only a fragment of its pathway.

- H2O + NAD + 3-Methylsalicylaldehyde <=> NADH + 2 H+ + 3-Methylsalicylate in the cytosol. rxn04723 (EC 1.2.1.-), encoded by 47770__SBML_DOT SBML_DOT__peg_._73.
- NAD + (2-Naphthyl)methanol <=> NADH + H+ + 2-Naphthaldehyde in the cytosol. (2-naphthyl)methanol:NAD+ oxidoreductase (EC 1.1.1.1), encoded by 47770__SBML_DOT SBML_DOT__peg_._225 or 47770__SBML_DOT SBML_DOT__peg_._471 or 47770__SBML_DOT SBML_DOT__peg_._472 or 47770__SBML_DOT SBML_DOT__peg_._805.
- H2O + NAD + 2-Naphthaldehyde <=> NADH + 2 H+ + 2-Naphthoic acid in the cytosol. rxn04737 (EC 1.2.1.-), encoded by 47770__SBML_DOT SBML_DOT__peg_._73.
- H2O + NAD + Salicylaldehyde <=> NADH + 2 H+ + SALC in the cytosol. salicylaldehyde:NAD+ oxidoreductase (EC 1.2.1.-, 1.2.1.65), encoded by 47770__SBML_DOT SBML_DOT__peg_._73.
- NAD + 1-Naphthalenemethanol <=> NADH + H+ + 1-Naphthaldehyde in the cytosol. 1-hydroxymethylnaphthalene:NAD+ oxidoreductase (EC 1.1.1.1), encoded by 47770__SBML_DOT SBML_DOT__peg_._225 or 47770__SBML_DOT SBML_DOT__peg_._471 or 47770__SBML_DOT SBML_DOT__peg_._472 or 47770__SBML_DOT SBML_DOT__peg_._805.
- H2O + NAD + 1-Naphthaldehyde <=> NADH + 2 H+ + 1-Naphthoic acid in the cytosol. rxn04727 (EC 1.2.1.-), encoded by 47770__SBML_DOT SBML_DOT__peg_._73.
- H2O + NAD + 4-Hydroxymethylsalicylaldehyde <=> NADH + 2 H+ + 4-Hydroxymethylsalicylate in the cytosol. rxn04744 (EC 1.2.1.-), encoded by 47770__SBML_DOT SBML_DOT__peg_._73.

Genes: 47770__SBML_DOT, SBML_DOT__peg_._73, SBML_DOT__peg_._225, SBML_DOT__peg_._471, SBML_DOT__peg_._472, SBML_DOT__peg_._805

Subsystem: Naphthalene degradation